Cardiolipin Biosynthesis CL(18:0/20:2(11Z,14Z)/18:2(9Z,12Z)/16:1(9Z)) (SMP0650960)

Organism: Rattus norvegicus
Category: Metabolite Pathway / Metabolic
Propagated by homology from SMP0213053

Summary
Cardiolipin (CL) is an important component of the inner mitochondrial membrane where it constitutes about 20% of the total lipid composition. It is essential for the optimal function of numerous enzymes that are involved in mitochondrial energy metabolism (Wikipedia). Cardiolipin biosynthesis occurs mainly in the mitochondria, but there also exists an alternative synthesis route for CDP-diacylglycerol that takes place in the endoplasmic reticulum. This second route may supplement this pathway. All membrane-localized enzymes are coloured dark green in the image. First, dihydroxyacetone phosphate (or glycerone phosphate) from glycolysis is used by the cytosolic enzyme glycerol-3-phosphate dehydrogenase [NAD(+)] to synthesize sn-glycerol 3-phosphate. Second, the mitochondrial outer membrane enzyme glycerol-3-phosphate acyltransferase esterifies an acyl-group to the sn-1 position of sn-glycerol 3-phosphate to form 1-acyl-sn-glycerol 3-phosphate (lysophosphatidic acid or LPA). Third, the enzyme 1-acyl-sn-glycerol-3-phosphate acyltransferase converts LPA into phosphatidic acid (PA or 1,2-diacyl-sn-glycerol 3-phosphate) by esterifying an acyl-group to the sn-2 position of the glycerol backbone. PA is then transferred to the inner mitochondrial membrane to continue cardiolipin synthesis. Fourth, magnesium-dependent phosphatidate cytidylyltransferase catalyzes the conversion of PA into CDP-diacylglycerol. Fifth, CDP-diacylglycerol--glycerol-3-phosphate 3-phosphatidyltransferase synthesizes phosphatidylglycerophosphate (PGP). Sixth, phosphatidylglycerophosphatase and protein-tyrosine phosphatase dephosphorylates PGP to form phosphatidylglycerol (PG). Last, cardiolipin synthase catalyzes the synthesis of cardiolipin by transferring a phosphatidyl group from a second CDP-diacylglycerol to PG. It requires a divalent metal cation cofactor.

References
PMID 15057822, PMID 22673903, PMID 15489334, PMID 15632090